A KEGG organism pathway
Organism: Vibrio cholerae O1 IEC224 (Prokaryotes > Bacteria > other Gammaproteobacteria > Vibrio)
Projected from a reference pathway through KEGG orthologs, so not all of it need apply to this organism.

[Reaction sequence 1]
1) Ascorbate => L-Ascorbate 6-phosphate. Protein N(pi)-phospho-L-histidine + Ascorbate <=> Protein histidine + L-Ascorbate 6-phosphate (R07671, EC 2.7.1.194). Catalysed by ascorbate PTS system EIIA or EIIAB component: O3Y_14613; ascorbate PTS system EIIB component: O3Y_14618.
2) L-Ascorbate 6-phosphate => 3-Dehydro-L-gulonate 6-phosphate. L-Ascorbate 6-phosphate + H2O <=> 3-Dehydro-L-gulonate 6-phosphate (R07677, EC 3.1.1.-). Catalysed by L-ascorbate 6-phosphate lactonase: O3Y_14628.
3) 3-Dehydro-L-gulonate 6-phosphate => L-Xylulose 5-phosphate. 3-Dehydro-L-gulonate 6-phosphate + H+ <=> L-Xylulose 5-phosphate + CO2 (R07125, EC 4.1.1.85). Catalysed by 3-dehydro-L-gulonate-6-phosphate decarboxylase: ulaD (O3Y_14598).
4) L-Xylulose 5-phosphate => L-Ribulose 5-phosphate. L-Ribulose 5-phosphate <=> L-Xylulose 5-phosphate (R03244, EC 5.1.3.22). Catalysed by L-ribulose-5-phosphate 3-epimerase: O3Y_14593.
5) L-Ribulose 5-phosphate <=> D-Xylulose 5-phosphate (R05850, EC 5.1.3.4). Catalysed by L-ribulose-5-phosphate 4-epimerase: araD (O3Y_14608).

[Further reactions]
  UDP-glucose => UDP-glucuronate. UDP-glucose + H2O + 2 NAD+ <=> UDP-glucuronate + 2 NADH + 2 H+ (R00286, EC 1.1.1.22). Catalysed by UDPglucose 6-dehydrogenase: O3Y_17173.
  D-Glucuronolactone <=> D-Glucarate. D-Glucuronolactone + NAD+ + 2 H2O <=> D-Glucarate + NADH + H+ (R02957, EC 1.2.1.3). Catalysed by aldehyde dehydrogenase (NAD+): O3Y_03810.
  2,5-Dioxopentanoate <=> 2-Oxoglutarate. 2,5-Dioxopentanoate + NADP+ + H2O <=> 2-Oxoglutarate + NADPH + H+ (R00264, EC 1.2.1.3). Catalysed by aldehyde dehydrogenase (NAD+): O3Y_03810.

This pathway is Ascorbate and aldarate metabolism - Vibrio cholerae O1 IEC224.
KEGG pathway vci00053
Class: Metabolism > Carbohydrate metabolism

[Modules complete in this genome]
  Ascorbate degradation, ascorbate => D-xylulose-5P (M00550)
